Peptide metabolism in Bacteroides dorei CL02T12C06
Subsystem of AGORA2 Bacteroides dorei CL02T12C06, a genome-scale metabolic model of Bacteroides dorei CL02T12C06, version 2.01. It holds 19 reactions and 7 genes.

1. alpha-amino acid:NAD+ oxidoreductase (deaminating) (AAAOR)
   alpha-Amino acid + H2O + NAD+ <-> 2-Oxocarboxylate + NADH + Ammonium  (cytosol)
   Genes: GKD17_RS02020

2. Hydrolysis of L-alanyl-L-aspartate (ALAASP1c), EC 3.4.11.23
   L-alanyl-L-aspartate + H2O <-> L-alanine + L-aspartate  (cytosol)
   Genes: (HMPREF1064_RS15315 or HMPREF1064_RS09030) or HMPREF1064_RS17810 or (HMPREF1064_RS20340 or HMPREF1064_RS01245) or HMPREF1064_RS14690 or HMPREF1064_RS14690

3. Hydrolysis of L-alanyl-L-glutamine (ALAGLN1c), EC 3.4.11.23
   L-alanyl-L-glutamine + H2O <-> L-alanine + L-glutamine  (cytosol)
   Genes: (HMPREF1064_RS15315 or HMPREF1064_RS09030) or HMPREF1064_RS17810 or (HMPREF1064_RS01245 or HMPREF1064_RS20340) or HMPREF1064_RS14690 or HMPREF1064_RS14690

4. Hydrolysis of L-alanyl-L-glutamate (ALAGLU1c), EC 3.4.11.23
   L-alanyl-L-glutamate + H2O <-> L-alanine + L-glutamate  (cytosol)
   Genes: (HMPREF1064_RS15315 or HMPREF1064_RS09030) or HMPREF1064_RS17810 or (HMPREF1064_RS20340 or HMPREF1064_RS01245) or HMPREF1064_RS14690 or HMPREF1064_RS14690

5. Hydrolysis of L-alanylglycine (ALAGLY1c), EC 3.4.11.23
   L-alanylglycine + H2O <-> L-alanine + Glycine  (cytosol)
   Genes: (HMPREF1064_RS15315 or HMPREF1064_RS09030) or HMPREF1064_RS17810 or (HMPREF1064_RS20340 or HMPREF1064_RS01245) or HMPREF1064_RS14690 or HMPREF1064_RS14690

6. Hydrolysis of L-alanyl-L-histidine (ALAHIS1c), EC 3.4.11.23
   L-alanyl-L-histidine + H2O <-> L-alanine + L-histidine  (cytosol)
   Genes: (HMPREF1064_RS09030 or HMPREF1064_RS15315) or HMPREF1064_RS17810 or (HMPREF1064_RS20340 or HMPREF1064_RS01245) or HMPREF1064_RS14690 or HMPREF1064_RS14690

7. Hydrolysis of L-alanyl-L-leucine (ALALEU1c), EC 3.4.11.23
   L-alanyl-L-leucine + H2O <-> L-alanine + L-leucine  (cytosol)
   Genes: (HMPREF1064_RS09030 or HMPREF1064_RS15315) or HMPREF1064_RS17810 or (HMPREF1064_RS20340 or HMPREF1064_RS01245) or HMPREF1064_RS14690 or HMPREF1064_RS14690

8. Hydrolysis of L-alanyl-L-threonine (ALATHR1c), EC 3.4.11.23
   L-alanyl-L-threonine + H2O <-> L-alanine + L-threonine  (cytosol)
   Genes: (HMPREF1064_RS15315 or HMPREF1064_RS09030) or HMPREF1064_RS17810 or (HMPREF1064_RS01245 or HMPREF1064_RS20340) or HMPREF1064_RS14690 or HMPREF1064_RS14690

9. Hydrolysis of L-methionyl-L-alanine (METALA1c), EC 3.4.11.23
   H2O + L-methionyl-L-alanine <-> L-alanine + L-methionine  (cytosol)
   Genes: (HMPREF1064_RS09030 or HMPREF1064_RS15315) or HMPREF1064_RS17810 or (HMPREF1064_RS01245 or HMPREF1064_RS20340) or HMPREF1064_RS14690 or HMPREF1064_RS14690

10. Hydrolysis of Glycyl-L-methionine (GLYMET1c), EC 3.4.11.23
   Glycyl-L-methionine + H2O <-> Glycine + L-methionine  (cytosol)
   Genes: (HMPREF1064_RS09030 or HMPREF1064_RS15315) or HMPREF1064_RS17810 or (HMPREF1064_RS01245 or HMPREF1064_RS20340) or HMPREF1064_RS14690 or HMPREF1064_RS14690

11. Hydrolysis of Glycyl-L-asparagine (GLYASN1c), EC 3.4.11.23
   Glycyl-L-asparagine + H2O <-> L-asparagine + Glycine  (cytosol)
   Genes: (HMPREF1064_RS09030 or HMPREF1064_RS15315) or HMPREF1064_RS17810 or (HMPREF1064_RS20340 or HMPREF1064_RS01245) or HMPREF1064_RS14690 or HMPREF1064_RS14690

12. Hydrolysis of Glycyl-L-aspartate (GLYASP1c), EC 3.4.11.23
   Glycyl-L-aspartate + H2O <-> L-aspartate + Glycine  (cytosol)
   Genes: (HMPREF1064_RS09030 or HMPREF1064_RS15315) or HMPREF1064_RS17810 or (HMPREF1064_RS20340 or HMPREF1064_RS01245) or HMPREF1064_RS14690 or HMPREF1064_RS14690

13. Hydrolysis of Glycyl-L-glutamine (GLYGLN1c), EC 3.4.11.23
   Glycyl-L-glutamine + H2O <-> L-glutamine + Glycine  (cytosol)
   Genes: (HMPREF1064_RS09030 or HMPREF1064_RS15315) or HMPREF1064_RS17810 or (HMPREF1064_RS20340 or HMPREF1064_RS01245) or HMPREF1064_RS14690 or HMPREF1064_RS14690

14. Hydrolysis of Glycyl-L-glutamate (GLYGLU1c), EC 3.4.11.23
   Glycyl-L-glutamate + H2O <-> L-glutamate + Glycine  (cytosol)
   Genes: (HMPREF1064_RS15315 or HMPREF1064_RS09030) or HMPREF1064_RS17810 or (HMPREF1064_RS20340 or HMPREF1064_RS01245) or HMPREF1064_RS14690 or HMPREF1064_RS14690

15. Hydrolysis of Glycylleucine (GLYLEUHYDROc), EC 3.4.11.2
   Glycylleucine + H2O <-> Glycine + L-leucine  (cytosol)
   Genes: (HMPREF1064_RS15315 or HMPREF1064_RS09030) or HMPREF1064_RS17810 or (HMPREF1064_RS01245 or HMPREF1064_RS20340) or HMPREF1064_RS14690 or HMPREF1064_RS14690

16. Hydrolysis of Glycylphenylalanine (GLYPHEHYc), EC 3.4.11.2
   Glycylphenylalanine + H2O <-> Glycine + L-phenylalanine  (cytosol)
   Genes: (HMPREF1064_RS09030 or HMPREF1064_RS15315) or HMPREF1064_RS17810 or (HMPREF1064_RS20340 or HMPREF1064_RS01245) or HMPREF1064_RS14690 or HMPREF1064_RS14690

17. Hydrolysis of Prolylglycine (GLYPROPRO1c), EC 3.4.13.18
   Glycylproline + H2O <-> Glycine + L-proline  (cytosol)
   Genes: (HMPREF1064_RS09030 or HMPREF1064_RS15315) or HMPREF1064_RS17810 or (HMPREF1064_RS01245 or HMPREF1064_RS20340) or HMPREF1064_RS14690 or HMPREF1064_RS14690

18. Hydrolysis of Glycyl-L-tyrosine (GLYTYR1c), EC 3.4.11.23
   Glycyl-L-tyrosine + H2O <-> Glycine + L-tyrosine  (cytosol)
   Genes: (HMPREF1064_RS09030 or HMPREF1064_RS15315) or HMPREF1064_RS17810 or (HMPREF1064_RS01245 or HMPREF1064_RS20340) or HMPREF1064_RS14690 or HMPREF1064_RS14690

19. Gly-Cys aminopeptidase (AMPTASEGC)
   Gly-Cys + H2O -> L-cysteine + Glycine  (cytosol)
   Genes: (HMPREF1064_RS15315 or HMPREF1064_RS09030) or HMPREF1064_RS17810 or (HMPREF1064_RS01245 or HMPREF1064_RS20340) or HMPREF1064_RS14690 or HMPREF1064_RS14690

Genes: GKD17_RS02020, HMPREF1064_RS15315, HMPREF1064_RS09030, HMPREF1064_RS17810, HMPREF1064_RS20340, HMPREF1064_RS01245, HMPREF1064_RS14690